ArabidopsisCoreModel (emilpaulitz/PCM): Phenylalanine, tyrosine and tryptophan biosynthesis,MetaCyc:L-tryptophan biosynthesis
Organism: Arabidopsis thaliana
6 reactions and 16 genes.

1. Chorismate pyruvate-lyase (amino-accepting), EC 4.1.3.27
   L-Glutamine + Chorismate → H+ + Pyruvate + L-Glutamate + Anthranilate  (chloroplast)
   Genes: (AT1G24807 and ASA2 and AT3G55870) or (AT1G24909 and ASA2 and AT3G55870) or (AT1G24909 and ASA2 and AT3G55870) or (AT1G24909 and ASA2 and AT3G55870) or (ASB1 and ASA2 and AT3G55870) or (AT1G24807 and ASA2 and ASA1) or (AT1G24909 and ASA2 and ASA1) or (AT1G24909 and ASA2 and ASA1) or (AT1G24909 and ASA2 and ASA1) or (ASB1 and ASA2 and ASA1) or (ASA2 and AT3G55870 and AT5G57890) or (ASA2 and ASA1 and AT5G57890)
   KEGG R00986
   Note: GPR curated from Uniprot stating that this enzyme is aheterotetramer, and a phylogenetic tree from an MSA of allgenes from KEGG associated to this reaction to find out whichof the genes not manually curated in Uniprot is an isoform ofwhich manually curated subunit.

2. N-(5-Phospho-D-ribosyl)anthranilate:pyrophosphate phosphoribosyl-transferase, EC 2.4.2.18
   Diphosphate, Pyrophosphate + N-(5-Phospho-D-ribosyl)anthranilate ⇌ 5-Phosphoribosyl 1-pyrophosphate + Anthranilate  (chloroplast)
   Genes: TRP1
   KEGG R01073

3. N-(5-Phospho-beta-D-ribosyl)anthranilate ketol-isomerase, EC 5.3.1.24
   3 H+ + N-(5-Phospho-D-ribosyl)anthranilate → 1-(2-Carboxyphenylamino)-1-deoxy-D-ribulose 5-phosphate  (chloroplast)
   Genes: PAI1 or PAI3 or PAI2
   KEGG R03509

4. 1-(2-Carboxyphenylamino)-1-deoxy-D-ribulose-5-phosphate carboxy-lyase(cyclizing), EC 4.1.1.48
   1-(2-Carboxyphenylamino)-1-deoxy-D-ribulose 5-phosphate → H2O + CO2 + Indoleglycerol phosphate  (chloroplast)
   Genes: AT2G04400 or AT5G48220
   KEGG R03508

5. (1S,2R)-1-C-(indol-3-yl)glycerol 3-phosphate D-glyceraldehyde-3-phosphate-lyase, EC 4.2.1.20, 4.1.2.8
   Indoleglycerol phosphate ⇌ 2 H+ + D-Glyceraldehyde 3-phosphate + Indole  (chloroplast)
   Genes: (TSA1 and TSB2) or (TSA1 and TSB1)
   KEGG R02340

6. L-serine hydro-lyase (adding indole; L-tryptophan-forming), EC 4.2.1.20
   L-Serine + Indole → H2O + L-Tryptophan  (chloroplast)
   Genes: (TSA1 and TSB2) or (TSA1 and TSB1)
   KEGG R00674